De Novo Triacylglycerol Biosynthesis TG(i-22:0/16:0/i-14:0) (SMP0104256, PW105296)

Organism: Mus musculus
Category: Metabolic

Description:
A triglyceride (TG, triacylglycerol, TAG, or triacylglyceride) is an ester derived from glycerol and three fatty acids. Triglycerides are the main constituents of body fat in humans and other animals, as well as vegetable fat. They are also present in the blood to enable the bidirectional transference of adipose fat and blood glucose from the liver, and are a major component of human skin oils (Wikipedia). De novo biosynthesis of triglycerides is also known as the phosphatidic acid pathway, and it is mainly associated with the liver and adipose tissue. All membrane-localized enzymes are coloured dark green in the image. First, dihydroxyacetone phosphate (or glycerone phosphate) from glycolysis is used by the cytosolic enzyme glycerol-3-phosphate dehydrogenase [NAD(+)] to synthesize sn-glycerol 3-phosphate. Second, the mitochondrial outer membrane enzyme glycerol-3-phosphate acyltransferase esterifies an acyl-group to the sn-1 position of sn-glycerol 3-phosphate to form 1-acyl-sn-glycerol 3-phosphate (lysophosphatidic acid or LPA). The next three steps are localized to the endoplasmic reticulum membrane. The enzyme 1-acyl-sn-glycerol-3-phosphate acyltransferase converts LPA into phosphatidic acid (1,2-diacyl-sn-glycerol 3-phosphate) by esterifying an acyl-group to the sn-2 position of the glycerol backbone. Next, magnesium-dependent phosphatidate phosphatase catalyzes the conversion of phosphatidic acid into diacylglycerol. Last, the enzyme diacylglycerol O-acyltransferase synthesizes triacylglycerol from diacylglycerol and a fatty acyl-CoA.

Steps:
1. NADH + Dihydroxyacetone phosphate + Hydrogen Ion => NAD + Glycerol 3-phosphate; enzyme: Glycerol-3-phosphate dehydrogenase [NAD(+)], cytoplasmic (Gpd1)
2. Isodocosanoyl-CoA + Glycerol 3-phosphate => Coenzyme A + LPA(i-22:0/0:0); enzyme: Glycerol-3-phosphate acyltransferase 1, mitochondrial (Gpam)
3. Transport: LPA(i-22:0/0:0) [Mitochondrial Outer Membrane] => LPA(i-22:0/0:0) [Endoplasmic Reticulum Membrane]
4. LPA(i-22:0/0:0) + Palmityl-CoA => Coenzyme A + PA(i-22:0/16:0); enzyme: 1-acyl-sn-glycerol-3-phosphate acyltransferase beta (Agpat2)
5. Water + PA(i-22:0/16:0) => DG(i-22:0/16:0/0:0) + Phosphate; enzyme: Phosphatidate phosphatase LPIN1 (Lpin1)
6. DG(i-22:0/16:0/0:0) + Isotetradecanoyl-CoA => Coenzyme A + TG(i-22:0/16:0/i-14:0); enzyme: Diacylglycerol O-acyltransferase 1 (Dgat1)

Linked pathways:
Glycolysis via Dihydroxyacetone phosphate

Proteins:
Diacylglycerol O-acyltransferase 1 (Dgat1, Q9Z2A7); Glycerol-3-phosphate acyltransferase 1, mitochondrial (Gpam, Q61586); Phosphatidate phosphatase LPIN1 (Lpin1, Q91ZP3); 1-acyl-sn-glycerol-3-phosphate acyltransferase beta (Agpat2, Q8K3K7); Glycerol-3-phosphate dehydrogenase [NAD(+)], cytoplasmic (Gpd1, P13707)

Metabolites:
Coenzyme A; DG(i-22:0/16:0/0:0); Dihydroxyacetone phosphate; Glycerol 3-phosphate; Hydrogen Ion; Isodocosanoyl-CoA; Isotetradecanoyl-CoA; LPA(i-22:0/0:0); NAD; NADH; PA(i-22:0/16:0); Palmityl-CoA; Phosphate; TG(i-22:0/16:0/i-14:0); Water